Rhizobium_leguminosarum_2A1_SEED_model (elenagasl/regolith-fertilization-models): Limonene and pinene degradation
Organism: Rhizobium leguminosarum
5 reactions and 6 genes.
The model file names no subsystems; reactions are grouped by the subsystem or pathway that their identifiers have in BiGG, VMH, KEGG or MetaCyc, so a group may be only a fragment of its pathway.

1. Perillyl-alcohol:NAD+ oxidoreductase (rxn02772_c0), EC 1.1.1.144
   NAD + Perillyl alcohol <-> NADH + H+ + Perillaldehyde  (cytosol_0)
   Genes: fig|384.1066.peg.7234

2. trans-2-Methyl-5-isopropylhexa-2,5-dienal dehydrogenase (rxn04271_c0), EC 1.2.1.-
   H2O + NAD + trans-2-Methyl-5-isopropylhexa-2,5-dienal <-> NADH + 2 H+ + trans-2-Methyl-5-isopropylhexa-2,5-dienoic acid  (cytosol_0)
   Genes: fig|384.1066.peg.6700 or fig|384.1066.peg.1280

3. cis-2-Methyl-5-isopropylhexa-2,5-dienal dehydrogenase (rxn04270_c0), EC 1.2.1.-
   H2O + NAD + cis-2-Methyl-5-isopropylhexa-2,5-dienal <-> NADH + 2 H+ + cis-2-Methyl-5-isopropylhexa-2,5-dienoic acid  (cytosol_0)
   Genes: fig|384.1066.peg.6700 or fig|384.1066.peg.1280

4. 2-hydroxy-4-isopropenylcyclohexane-1-carboxyl-CoA hydro-lyase (rxn04237_c0), EC 4.2.1.-
   H2O + Perillyl-CoA <-> 2-Hydroxy-4-isopropenylcyclohexane-1-carboxyl-CoA  (cytosol_0)
   Genes: fig|384.1066.peg.7233

5. 3-Isopropylbut-3-enoyl-CoA thioesterase (rxn04278_c0), EC 3.1.2.-
   H2O + 3-Isopropylbut-3-enoyl-CoA <-> CoA + 2 H+ + 3-Isopropylbut-3-enoic acid  (cytosol_0)
   Genes: fig|384.1066.peg.7254 or fig|384.1066.peg.7748